2702.499 (emmamglass/bacterialvaginosis_interactions), a genome-scale metabolic model of Gardnerella vaginalis: subsystems with one or two reactions
The model file names no subsystems; reactions are grouped by the subsystem or pathway that their identifiers have in BiGG, VMH, KEGG or MetaCyc, so a group may be only a fragment of its pathway.
The model names genes by KEGG entries, such as gvh:HMPREF9231_0659. These are probably homologs, not this organism's own genes.

D-Alanine metabolism
1. ALAR (rxn38030_c), EC 5.1.1.1
   L-Alanine <-> D-Alanine  (cytosol)
   Genes: gvh:HMPREF9231_0659 or rrs:RoseRS_2559
2. ALAALAr (rxn38070_c), EC 6.3.2.4
   ATP + 2 D-Alanine -> ADP + Phosphate + H+ + Ala-Ala  (cytosol)
   Genes: gvg:HMPREF0421_20313

Chlorocyclohexane and chlorobenzene degradation
1. Chloroacetic acid halidohydrolase (rxn03599_c), EC 3.8.1.2, 3.8.1.3
   Chloroacetic acid + H2O <-> Cl- + Glycolate + H+  (cytosol)
   Genes: gvg:HMPREF0421_20683

Ascorbate and aldarate metabolism
1. rxn07486 (rxn07486_c), EC 2.7.1.69
   L-Ascorbate + Protein N-pros-phosphohistidine <-> L-Ascorbate 6-phosphate + Protein histidine  (cytosol)
   Genes: gvh:HMPREF9231_0676

S-methyl-5'-thioadenosine degradation III
1. S-Methyl-5'-Thioadenosine Amidohydrolase (rxn16503_c), EC 3.5.4.31
   5-Methylthioadenosine + H2O + H+ <-> 5'-Deoxy-5'-methylthioinosine + NH3  (cytosol)
   Genes: hall:LC1Hm_3266

Citrate cycle (TCA cycle)
1. Complex_II (rxn30643_c), EC 1.3.5.1
   Succinate + Q <-> Fumarate + QH2  (cytosol)
   Genes: gvg:HMPREF0421_20564 or gvh:HMPREF9231_0611
2. Fumarate Hydratase (rxn33856_c), EC 4.2.1.2
   L-Malate <-> H2O + Fumarate  (cytosol)
   Genes: ccv:CCV52592_0433

Synthesis and degradation of ketone bodies
1. Hydroxymethylglutaryl Coa Synthase, Mitochondrial (rxn30395_c), EC 2.3.3.10, 4.1.3.5
   Acetyl-CoA + Acetoacetyl-CoA + H2O -> HMG-CoA + CoA + H+  (cytosol)
   Genes: gvh:HMPREF9231_0430

Steroid hormone biosynthesis
1. Estrone 3-sulfate sulfohydrolase (rxn02798_c), EC 3.1.6.1, 3.1.6.2
   Estrone 3-sulfate + H2O -> Estrone + Sulfate + H+  (cytosol)
   Genes: vir:X953_15095

Inositol phosphate metabolism
1. 1D-myo-Inositol 1-phosphate phosphohydrolase (rxn30897_c), EC 3.1.3.25
   Inositol 1-phosphate + H2O -> L-Inositol + Phosphate  (cytosol)
   Genes: gvg:HMPREF0421_20796
2. 1D-myo-Inositol 4-phosphate phosphohydrolase (rxn28169_c), EC 3.1.3.25
   Inositol 4-phosphate + H2O -> Phosphate + L-Inositol  (cytosol)
   Genes: gvg:HMPREF0421_20796

Limonene and pinene degradation
1. 4-isopropenyl-7-methyloxepan-2-one lactonohydrolase (rxn14136_c), EC 3.1.1.83
   (4S,7R)-4-Isopropenyl-7-methyl-2-oxo-oxepanone + H2O -> (3S)-6-Hydroxy-3-isopropenyl-heptanoate + H+  (cytosol)
   Genes: lmoi:VV02_08280

Caprolactam degradation
1. epsilon-Caprolactone lactonohydrolase (rxn02663_c), EC 3.1.1.-, 3.1.1.17
   2-Oxepanone + H2O -> 6-Hydroxyhexanoate + H+  (cytosol)
   Genes: lmoi:VV02_08280

Sulfur metabolism
1. alkanesulfonate, reduced-FMN:oxygen oxidoreductase (rxn07204_c), EC 1.14.14.5
   Alkanesulfonate + O2 + FMNH2 <-> Sulfite + RCHO + H2O + FMN  (cytosol)
   Genes: pam:PANA_1376

Biotin metabolism
1. Biotin:CoA ligase (AMP-forming) (rxn00792_c), EC 6.2.1.11, 6.3.4.10, 6.3.4.11
   BIOT + ATP -> Biotinyl-5-AMP + PPi  (cytosol)
   Genes: dga:DEGR_01000 or gvh:HMPREF9231_1192
2. Biotinyl-5'-AMP:apo-[carboxylase] ligase (AMP-forming) (rxn06864_c), EC 6.3.4.10, 6.3.4.11, 6.3.4.15
   Apo-[carboxylase] + Biotinyl-5-AMP <-> Holo-[carboxylase] + AMP + 2 H+  (cytosol)
   Genes: dga:DEGR_01000 or gvh:HMPREF9231_1192

Methane metabolism
1. Fructose-Bisphosphate Aldolase, Putative (rxn31335_c), EC 4.1.2.13
   Glyceraldehyde3-phosphate + Glycerone-phosphate <-> D-fructose-1,6-bisphosphate  (cytosol)
   Genes: gvg:HMPREF0421_20056
2. carbon-monoxide,water:ferredoxin oxidoreductase (rxn33380_c), EC 1.2.7.4
   Reducedferredoxin + CO2 + 3 H+ <-> CO + Oxidizedferredoxin + H2O  (cytosol)
   Genes: cthm:CFE_0172

Glutathione metabolism
1. Cytosol Aminopeptidase (rxn31689_c), EC 3.4.11.1, 3.4.11.2, 3.4.11.23
   R-S-Cysteinylglycine + H2O <-> R-S-Alanine + Glycine  (cytosol)
   Genes: gvg:HMPREF0421_21190
2. L-cysteinylglycine dipeptidase (rxn32991_c), EC 3.4.11.1, 3.4.11.2, 3.4.11.23
   Cys-Gly + H2O <-> L-Cysteine + Glycine  (cytosol)
   Genes: gvg:HMPREF0421_21190

molybdenum cofactor biosynthesis
1. Adenylyl-Molybdopterin:Molybdate Molybdate Transferase (Amp-Forming) (rxn16583_c), EC 2.10.1.1
   Molybdate + 5'-O-{[({[(5aR,8R,9aR)-2-amino-4-oxo-6-sulfanyl-7-sulfido-3,5,5a,8,9a,10-hexahydro-4H-pyrano[3,2-g]pteridin-8-yl]methoxy}phosphinato)oxy]phosphinato}adenosine + H+ <-> Mo-molybdopterin + H2O + AMP  (cytosol)
   Genes: lxl:KDY119_02433 or aai:AARI_04680 or iva:Isova_2221

Butirosin and neomycin biosynthesis
1. FMN reductase (rxn13939_c), EC 1.5.1.-, 1.5.1.29, 1.5.1.38
   NADPH + FMN + H+ <-> NADP + FMNH2  (cytosol)
   Genes: gvg:HMPREF0421_20229

Aminoacyl-tRNA biosynthesis
1. Glu-Trna(Gln):L-Glutamine Amido-Ligase(Adp-Forming) (rxn10534_c), EC 6.3.5.7
   Glu-tRNA(Gln) + H2O + ATP + L-Glutamine <-> Gln-tRNA(Gln) + ADP + Phosphate + L-Glutamate + H+  (cytosol)
   Genes: gvg:HMPREF0421_20065 or gva:HMPREF0424_0106 or gvg:HMPREF0421_20064
2. Asp-tRNA(Asn):L-glutamine amido-ligase (ADP-forming) (rxn11595_c), EC 6.3.5.6
   Asn-tRNA(Asn) + ADP + Phosphate + L-Glutamate + 2 H+ <-> Asp-tRNA(Asn) + H2O + ATP + L-Glutamine  (cytosol)
   Genes: gvg:HMPREF0421_20065 or gva:HMPREF0424_0106 or gvg:HMPREF0421_20064

Chloroalkane and chloroalkene degradation
1. cis-3-Chloro-2-propene-1-ol:NAD+ oxidoreductase (rxn14089_c), EC 1.1.1.1
   cis-3-Chloro-2-propene-1-ol + NAD <-> cis-3-Chloroallyl aldehyde + NADH + H+  (cytosol)
   Genes: gvh:HMPREF9231_0240 or gvg:HMPREF0421_20841
2. Reduced Ferredoxin:Acetylene Oxidoreductase (Atp-Hydrolysing) (rxn06926_c), EC 1.18.6.1
   Ethyne + H2O + ATP + H+ + Reducedferredoxin <-> Ethylene + ADP + Phosphate + Oxidizedferredoxin  (cytosol)
   Genes: cyp:PCC8801_1785 or mmob:F6R98_04795

Naphthalene degradation
1. Alcohol:Nad+ Oxidoreductase (rxn31891_c), EC 1.1.1.1
   (2-Naphthyl)methanol + NAD <-> 2-Naphthaldehyde + NADH + H+  (cytosol)
   Genes: gvh:HMPREF9231_0240 or gvg:HMPREF0421_20841
2. 1-Hydroxymethylnaphthalene:Nad+ Oxidoreductase (rxn04726_c), EC 1.1.1.1
   1-Naphthalenemethanol + NAD <-> 1-Naphthaldehyde + NADH + H+  (cytosol)
   Genes: gvh:HMPREF9231_0240 or gvg:HMPREF0421_20841

Fatty Acid Degradation
1. primary_alcohol:NAD+ oxidoreductase (rxn05871_c), EC 1.1.1.1, 1.1.1.71
   1-Alcohol + NAD <-> NADH + H+ + RCHO  (cytosol)
   Genes: gvh:HMPREF9231_0240 or gvg:HMPREF0421_20841
2. Acetyl-Coa C-Acyltransferase, Putative / 3-Ketoacyl-Coa Thiolase, Putative (rxn31210_c), EC 2.3.1.9
   2 Acetyl-CoA <-> CoA + Acetoacetyl-CoA  (cytosol)
   Genes: gvh:HMPREF9231_0432

Butanoate metabolism
1. butanal dehydrogenase (rxn34627_c), EC 1.2.1.10, 1.2.1.57, 1.2.1.87
   Butanal + NAD + CoA <-> Butyryl-CoA + NADH + H+  (cytosol)
   Genes: gvh:HMPREF9231_0240
2. 4-Hydroxybutanoate:NAD+ oxidoreductase (rxn38972_c), EC 1.1.1.61, 1.2.1.16
   4-Oxobutanoate + NADH + H+ <-> 4-Hydroxybutanoate + NAD  (cytosol)
   Genes: gvh:HMPREF9231_0570

N-Glycan biosynthesis
1. GDPmannose:dolichyl-phosphate O-beta-D-mannosyltransferase (rxn05918_c), EC 2.4.1.83
   GDP-mannose + Dolichyl phosphate + H+ <-> Dolichyl phosphate D-mannose + GDP  (cytosol)
   Genes: clg:Calag_0379

superpathway of seleno-compound metabolism
1. O3-Acetyl-L-serine acetate-lyase (adding hydrogen sulfide) (rxn35480_c), EC 2.5.1.47
   O-Acetyl-L-serine + Selenide <-> Selenocysteine + Acetate  (cytosol)
   Genes: pfla:Pflav_073950 or gvg:HMPREF0421_21031

Styrene degradation
1. Acrylamidase (rxn38278_c), EC 3.5.1.4
   Acrylamide + H2O -> Acrylate + NH3  (cytosol)
   Genes: lagg:B0E33_10030

Tryptophan metabolism
1. Indole Acetamide Hydrolase (rxn38702_c), EC 3.5.1.4
   Indole-3-acetamide + H2O -> Indoleacetate + NH3  (cytosol)
   Genes: lagg:B0E33_10030
2. Acetyl-CoA:aralkylamine N-acetyltransferase (rxn02084_c), EC 2.3.1.87
   Serotonin + Acetyl-CoA -> N-Acetylserotonin + CoA + H+  (cytosol)
   Genes: sff:FOB90_08355

cyanate degradation
1. Carbonic acid hydro-lyase (rxn37640_c), EC 4.2.1.1
   H+ + H2CO3 <-> H2O + CO2  (cytosol)
   Genes: gvh:HMPREF9231_0030

Fatty acid elongation
1. Acetyl-Coa C-Acyltransferase, Putative / 3-Ketoacyl-Coa Thiolase, Putative (rxn19980_c), EC 2.3.1.16, 2.3.1.9
   Acetyl-CoA + Butyryl-CoA <-> 3-Oxohexanoyl-CoA + CoA  (cytosol)
   Genes: gvh:HMPREF9231_0432

Pentose and glucuronate interconversions
1. 2-Dehydro-3-Deoxy-D-Pentonate Glycolaldehyde-Lyase (Pyruvate-Forming) (rxn01306_c), EC 4.1.2.28
   2-Dehydro-3-deoxy-D-xylonate <-> Glycolaldehyde + Pyruvate  (cytosol)
   Genes: gvh:HMPREF9231_0874 or est:DN752_12410
2. GALU (rxn38117_c), EC 2.7.7.9
   UTP + Glucose-1-phosphate <-> PPi + UDP-glucose  (cytosol)
   Genes: gvh:HMPREF9231_0746

Glycosphingolipid biosynthesis - ganglio series
1. N-Acetyl-D-galactosaminyl-(N-acetylneuraminyl)-D-galactosyl-D- glucosylceramide N-acetylhexosaminohydrolase (rxn15478_c), EC 3.2.1.52
   GM2 + H2O <-> N-Acetyl-beta-D-galactosamine + GM3  (cytosol)
   Genes: gdj:Gdia_1396

Biosynthesis of ansamycins
1. 1-deoxy-1-imino-D-erythrose 4-phosphate synthase (rxn38499_c), EC 2.2.1.1
   Aminofructose 6-phosphate + ribose-5-phosphate <-> Iminoerythrose 4-phosphate + Sedoheptulose7-phosphate  (cytosol)
   Genes: apv:Apar_0129 or gva:HMPREF0424_0902

Retinol metabolism
1. Retinol Dehydrogenase (rxn32074_c), EC 1.1.1.1, 1.1.1.105
   Retinol + NAD <-> Retinal + NADH + H+  (cytosol)
   Genes: gvg:HMPREF0421_20841

Histidine metabolism
1. 5-Amino-2-oxopentanoate:2-oxoglutarate aminotransferase (rxn38148_c), EC 2.6.1.9
   imidazole acetol-phosphate + L-Glutamate <-> L-histidinol-phosphate + 2-Oxoglutarate  (cytosol)
   Genes: gvh:HMPREF9231_0222

Cyanoamino acid metabolism
1. (R)-Prunasin beta-D-glucohydrolase (rxn15343_c), EC 3.2.1.118
   H2O + (R)-Prunasin <-> Mandelonitrile + ALPHA-D-GLUCOSE  (cytosol)
   Genes: now:GBF35_11770
2. amygdalin beta-glucosidase (rxn15387_c), EC 3.2.1.117
   (R)-Prunasin + ALPHA-D-GLUCOSE <-> (R)-Amygdalin + H2O  (cytosol)
   Genes: now:GBF35_11770

Phenylpropanoid biosynthesis
1. Beta-D-Glucosyl-2-Coumarinate Glucohydrolase (rxn33569_c), EC 3.2.1.21
   beta-D-Glucosyl-2-coumarinate + H2O <-> 2-Coumarinate + beta-D-Glucose  (cytosol)
   Genes: now:GBF35_11770

enterobacterial common antigen biosynthesis
1. Udp-N-Acetyl-D-Glucosamine:Undecaprenyl-Phosphate N-Acetyl-D-Glucosamine Phosphotransferase (rxn08040_c), EC 2.7.8.33
   UDP-N-acetylglucosamine + Undecaprenylphosphate <-> Undecaprenyl diphospho N-acetyl-glucosamine + UMP  (cytosol)
   Genes: gvg:HMPREF0421_20944

base-degraded thiamine salvage
1. 4-amino-5-aminomethyl-2-methylpyrimidine aminohydrolase (rxn16839_c), EC 3.5.99.2
   NH3 + Toxopyrimidine -> (4-amino-2-methylpyrimidin-5-yl)methanaminium + H2O + H+  (cytosol)
   Genes: gvh:HMPREF9231_0569

assimilatory sulfate reduction II
1. SULFITE-REDUCTASE-FERREDOXIN-RXN (rxn27266_c), EC 1.8.7.1
   6 Oxidized-ferredoxins + 3 H2O + H2S <-> 6 Reduced-ferredoxins + 6 H+ + Sulfite  (cytosol)

pyoverdine I biosynthesis
1. rxn42091_c
   L-2,4-Diaminobutyrate + 2 N5-formyl-N5-hydroxy-L-ornithine + 11 ATP + L-Glutamate + L-Lysine + L-Arginine + 2 L-Serine + L-Tyrosine + 2 L-Threonine <-> ferribactin + H2O + 11 PPi + 11 AMP + 22 H+  (cytosol)
2. RXN-11126 (rxn21417_c)
   2 N5-formyl-N5-hydroxy-L-ornithine + L-Glutamate + L-Lysine + L-Arginine + 2 L-Serine + L-Tyrosine + 2 L-Threonine + L-2,4-Diaminobutyrate <-> ferribactin + 12 H2O  (cytosol)

superpathway of phospholipid biosynthesis I (bacteria)
1. Acyl-Coa:Sn-Glycerol-3-Phosphate 1-O-Acyltransferase (rxn10204_c), EC 2.3.1.15
   strcoa + Glycerol-3-phosphate <-> 1-octadecanoyl-sn-glycerol 3-phosphate + CoA  (cytosol)

hypotaurine degradation
1. rxn42436_c, EC 2.6.1.77
   Hypotaurine + Pyruvate <-> 2-sulfinoacetaldehyde + L-Alanine  (cytosol)
2. rxn44232_c
   H2O + 2-sulfinoacetaldehyde <-> Acetaldehyde + Sulfite  (cytosol)

poly(ribitol phosphate) wall teichoic acid biosynthesis I (B. subtilis)
1. Udp-N-Acetyl-D-Mannosamine:N-Acetyl-Beta-D-Glucosaminyldiphosphoundecaprenol Beta-1,4-N-Acetylmannosaminyltransferase (rxn03852_c), EC 2.4.1.187
   UDP-N-acetyl-D-mannosamine + Undecaprenyl diphospho N-acetyl-glucosamine <-> N-Acetyl-beta-D-mannosaminyl-1,4-N-acetyl-D- glucosaminyldiphosphoundecaprenol + UDP  (cytosol)

cellulose degradation I (cellulosome)
1. rxn46555_c
   Cellotetraose + 3 H2O <-> 4 D-Glucose  (cytosol)

indole-3-acetate degradation
1. Anthranilate Hydroxylase (rxn17066_c), EC 1.14.12.1
   NADH-P-OR-NOP + O2 + 3 H+ + Anthranilate <-> Catechol + NAD(P)+ + CO2 + NH3  (cytosol)

L-methionine biosynthesis IV (archaea)
1. rxn41427_c, EC 2.8.1.m
   3 H+ + H2S + L-Aspartate4-semialdehyde + 2 Reduced-ferredoxins <-> H2O + Homocysteine + 2 Oxidized-ferredoxins  (cytosol)

archaetidylserine and archaetidylethanolamine biosynthesis
1. rxn45744_c
   (2S)-2,3-bis{[(3R,7R,11R)-3,7,11,15-tetramethylhexadecyl]oxy}propyl phosphate + 16 Oxidized-ferredoxins <-> 2,3-Bis-O-(geranylgeranyl)glycerol 1-phosphate + 16 H+ + 16 Reduced-ferredoxins  (cytosol)
2. rxn46348_c, EC 1.3.1.101
   8 NAD(P)+ + (2S)-2,3-bis{[(3R,7R,11R)-3,7,11,15-tetramethylhexadecyl]oxy}propyl phosphate <-> 8 H+ + 2,3-Bis-O-(geranylgeranyl)glycerol 1-phosphate + 8 NADH-P-OR-NOP  (cytosol)

superpathway of ergosterol biosynthesis I
1. squalene synthase (rxn23431_c), EC 2.5.1.21
   2 Farnesyldiphosphate + NADH-P-OR-NOP <-> 2 PPi + H+ + Supraene + NAD(P)+  (cytosol)

fructoselysine and psicoselysine degradation
1. rxn11510 (rxn11510_c), EC 2.7.1.-, 2.7.1.218
   ATP + fructoselysine <-> Fructoselysine 6-phosphate + ADP + H+  (cytosol)

Carotenoid biosynthesis
1. 4,4'-Diapophytoene:Fad Oxidoreductase (rxn39847_c), EC 1.3.8.o
   4,4'-Diaponeurosporene + 3 FADH2 -> Dehydrosqualene + 3 FAD  (cytosol)
2. 4,4'-Diapophytoene:Fad Oxidoreductase (rxn07468_c), EC 1.3.8.2
   Dehydrosqualene -> 4,4'-Diaponeurosporene + 6 H+  (cytosol)

iron reduction and absorption
1. RXN-9458.ce (rxn25583_c)
   2 Fe2+ [extracellular] <-> 2 Fe2+ [cytosol]

1,3-propanediol biosynthesis (engineered)
1. D-glucose transport in via proton symport (rxn05573_c)
   D-Glucose [extracellular] + H+ [extracellular] <-> D-Glucose [cytosol] + H+ [cytosol]

hydrogen production I
1. bifurcating [FeFe] hydrogenase (rxn22535_c), EC 1.12.1.4
   NAD + 2 H2 + 2 Oxidized-ferredoxins <-> NADH + 3 H+ + 2 Reduced-ferredoxins  (cytosol)